Gut microbiome atlas model msp_0196: Reactions with no subsystem (part 3 of 3)
Organism: Alistipes shahii (metagenomic species pangenome msp_0196)
458 reactions.

reaction | equation | compartment | EC | gene rule | PMID
rxn08297: diacylglycerol kinase (n-C16:0) | ATP + 1,2-Diacyl-sn-glycerol dihexadecanoyl → ADP + 1,2-dihexadecanoyl-sn-glycerol 3-phosphate | cytosol | 2.7.1.107 | - | -
rxn08298: diacylglycerol kinase (n-C16:1) | ATP + 1,2-Diacyl-sn-glycerol dihexadec-9-enoyl → ADP + 1,2-dihexadec-9-enoyl-sn-glycerol 3-phosphate | cytosol | 2.7.1.107 | - | -
rxn08299: diacylglycerol kinase (n-C18:0) | ATP + 1,2-Diacyl-sn-glycerol dioctadecanoyl → ADP + 1,2-dioctadecanoyl-sn-glycerol 3-phosphate | cytosol | 2.7.1.107 | - | -
rxn08300: diacylglycerol kinase (n-C18:1) | ATP + 1,2-Diacyl-sn-glycerol dioctadec-11-enoyl → ADP + 1,2-dioctadec-11-enoyl-sn-glycerol 3-phosphate | cytosol | 2.7.1.107 | - | -
rxn08386: enoyl-[acyl-carrier-protein] reductase (NADH) (n-C12:1) | NADH + H+ + trans-3-cis-5-dodecenoyl-[acyl-carrier protein] → NAD + cis-dodec-5-enoyl-[acyl-carrier protein] | cytosol | 1.3.1.9 | - | -
rxn08387: enoyl-[acyl-carrier-protein] reductase (NADPH) (n-C12:1) | NADPH + H+ + trans-3-cis-5-dodecenoyl-[acyl-carrier protein] → NADP + cis-dodec-5-enoyl-[acyl-carrier protein] | cytosol | 1.3.1.10 | - | -
rxn08390: enoyl-[acyl-carrier-protein] reductase (NADH) (n-C14:1) | NADH + H+ + trans-3-cis-7-myristoleoyl-[acyl-carrier protein] → NAD + Tetradecenoyl-ACP | cytosol | 1.3.1.9 | - | -
rxn08391: enoyl-[acyl-carrier-protein] reductase (NADPH) (n-C14:1) | NADPH + H+ + trans-3-cis-7-myristoleoyl-[acyl-carrier protein] → NADP + Tetradecenoyl-ACP | cytosol | 1.3.1.10 | - | -
rxn08394: enoyl-[acyl-carrier-protein] reductase (NADH) (n-C16:1) | NADH + H+ + trans-3-cis-9-palmitoleoyl-[acyl-carrier protein] → NAD + Hexadecenoyl-ACP | cytosol | 1.3.1.9 | - | -
rxn08395: enoyl-[acyl-carrier-protein] reductase (NADPH) (n-C16:1) | NADPH + H+ + trans-3-cis-9-palmitoleoyl-[acyl-carrier protein] → NADP + Hexadecenoyl-ACP | cytosol | 1.3.1.10 | - | -
rxn08396: enoyl-[acyl-carrier-protein] reductase (NADH) (n-C18:0) | NADH + H+ + trans-octadec-2-enoyl-[acyl-carrier protein] → NAD + Octadecanoyl-ACP | cytosol | 1.3.1.9 | - | -
rxn08397: enoyl-[acyl-carrier-protein] reductase (NADPH) (n-C18:0) | NADPH + H+ + trans-octadec-2-enoyl-[acyl-carrier protein] → NADP + Octadecanoyl-ACP | cytosol | 1.3.1.10 | - | -
rxn08398: enoyl-[acyl-carrier-protein] reductase (NADH) (n-C18:1) | NADH + H+ + trans-3-cis-11-vacceoyl-[acyl-carrier protein] → NAD + Octadecenoyl-ACP | cytosol | 1.3.1.9 | - | -
rxn08399: enoyl-[acyl-carrier-protein] reductase (NADPH) (n-C18:1) | NADPH + H+ + trans-3-cis-11-vacceoyl-[acyl-carrier protein] → NADP + Octadecenoyl-ACP | cytosol | 1.3.1.10 | - | -
rxn08413: 3-hydroxyacyl-CoA dehydratase (3-hydroxyoctadecanoyl-CoA) | H2O + (2E)-Octadecenoyl-CoA → (S)-3-Hydroxyoctadecanoyl-CoA | cytosol | 4.2.1.17 | - | -
rxn08448: fatty-acid-CoA ligase (decanoate transport via vectoral Co-A coupling) | ATP + CoA + H+ + Decanoate → PPi + AMP + Decanoyl-CoA | cytosol | 6.2.1.3 | - | -
rxn08456: fatty-acid-CoA ligase (hexanoate transport via vectoral Co-A coupling) | ATP + CoA + H+ + Hexanoate → PPi + AMP + Hexanoyl-CoA | cytosol | 6.2.1.3 | - | -
rxn08457: fatty-acid-CoA ligase (octanoate transport via vectoral Co-A coupling) | ATP + CoA + H+ + octanoate → PPi + AMP + Octanoyl-CoA | cytosol | 6.2.1.3 | - | -
rxn08668: Glycerophosphodiester phosphodiesterase (Glycerophosphoserine) | H2O + Glycerophosphoserine → L-Serine + Glycerol-3-phosphate | cytosol | 3.1.4.46 | - | -
rxn08803: Lysophospholipase L1 (2-acylglycerophosphoethanolamine, n-C12:0) (periplasm) | H2O + 1-Acyl-sn-glycero-3-phosphoethanolamine dodecanoyl → H+ + Glycerophosphoethanolamine + ddca | cytosol | 3.1.1.5 | - | -
rxn08804: Lysophospholipase L1 (2-acylglycerophosphoethanolamine, n-C14:0) (periplasm) | H2O + 1-Acyl-sn-glycero-3-phosphoethanolamine tetradecanoyl → H+ + Glycerophosphoethanolamine + Myristic acid | cytosol | 3.1.1.5 | - | -
rxn08805: Lysophospholipase L1 (2-acylglycerophosphoethanolamine, n-C14:1) (periplasm) | H2O + 1-Acyl-sn-glycero-3-phosphoethanolamine tetradec-7-enoyl → H+ + Glycerophosphoethanolamine + tetradecenoate | cytosol | 3.1.1.5 | - | -
rxn08806: Lysophospholipase L1 (2-acylglycerophosphoethanolamine, n-C16:0) (periplasm) | H2O + 1-Acyl-sn-glycero-3-phosphoethanolamine hexadecanoyl → H+ + Palmitate + Glycerophosphoethanolamine | cytosol | 3.1.1.5 | - | -
rxn08807: Lysophospholipase L1 (2-acylglycerophosphoethanolamine, n-C16:1) (periplasm) | H2O + 1-Acyl-sn-glycero-3-phosphoethanolamine hexadec-9-enoyl → H+ + Glycerophosphoethanolamine + hexadecenoate | cytosol | 3.1.1.5 | - | -
rxn08808: Lysophospholipase L1 (2-acylglycerophosphoethanolamine, n-C18:0) (periplasm) | H2O + H+ + L-2-Lysophosphatidylethanolamine → Glycerophosphoethanolamine + ocdca | cytosol | 3.1.1.5 | - | -
rxn08809: Lysophospholipase L1 (2-acylglycerophosphoethanolamine, n-C18:1) (periplasm) | H2O + L-2-Lysophosphatidylethanolamine → H+ + Glycerophosphoethanolamine + octadecenoate | cytosol | 3.1.1.5 | - | -
rxn08810: Lysophospholipase L1 (2-acylglycerophosphoglycerol, n-C12:0) (periplasm) | H2O + 1-Acyl-sn-glycero-3-phosphoglycerol dodecanoyl → H+ + ddca + Glycerophosphoglycerol | cytosol | 3.1.1.5 | - | -
rxn08669: Glycerophosphodiester phosphodiesterase (Glycerophosphoglycerol) | H2O + Glycerophosphoglycerol → Glycerol-3-phosphate + Glycerol | cytosol | 3.1.4.46 | - | -
rxn08811: Lysophospholipase L1 (2-acylglycerophosphoglycerol, n-C14:0) (periplasm) | H2O + 1-Acyl-sn-glycero-3-phosphoglycerol tetradecanoyl → H+ + Glycerophosphoglycerol + Myristic acid | cytosol | 3.1.1.5 | - | -
rxn08812: Lysophospholipase L1 (2-acylglycerophosphoglycerol, n-C14:1) (periplasm) | H2O + 1-Acyl-sn-glycero-3-phosphoglycerol tetradec-7-enoyl → H+ + Glycerophosphoglycerol + tetradecenoate | cytosol | 3.1.1.5 | - | -
rxn08813: Lysophospholipase L1 (2-acylglycerophosphoglycerol, n-C16:0) (periplasm) | H2O + 1-Acyl-sn-glycero-3-phosphoglycerol hexadecanoyl → H+ + Palmitate + Glycerophosphoglycerol | cytosol | 3.1.1.5 | - | -
rxn08814: Lysophospholipase L1 (2-acylglycerophosphoglycerol, n-C16:1) (periplasm) | H2O + 1-Acyl-sn-glycero-3-phosphoglycerol hexadec-9-enoyl → H+ + Glycerophosphoglycerol + hexadecenoate | cytosol | 3.1.1.5 | - | -
rxn08815: Lysophospholipase L1 (2-acylglycerophosphoglycerol, n-C18:0) (periplasm) | H2O + 1-Acyl-sn-glycero-3-phosphoglycerol octadecanoyl → H+ + ocdca + Glycerophosphoglycerol | cytosol | 3.1.1.5 | - | -
rxn08816: Lysophospholipase L1 (2-acylglycerophosphoglycerol, n-C18:1) (periplasm) | H2O + 1-Acyl-sn-glycero-3-phosphoglycerol octadec-11-enoyl → H+ + Glycerophosphoglycerol + octadecenoate | cytosol | 3.1.1.5 | - | -
rxn08817: Lysophospholipase L2 (2-acylglycerophosphotidate, n-C12:0) | H2O + 2-dodecanoyl-sn-glycerol 3-phosphate → H+ + Glycerol-3-phosphate + ddca | cytosol | 3.1.1.5 | - | -
rxn08818: Lysophospholipase L2 (2-acylglycerophosphotidate, n-C14:0) | H2O + 2-tetradecanoyl-sn-glycerol 3-phosphate → H+ + Glycerol-3-phosphate + Myristic acid | cytosol | 3.1.1.5 | - | -
rxn08819: Lysophospholipase L2 (2-acylglycerophosphotidate, n-C14:1) | H2O + 2-tetradec-7-enoyl-sn-glycerol 3-phosphate → H+ + Glycerol-3-phosphate + tetradecenoate | cytosol | 3.1.1.5 | - | -
rxn08820: Lysophospholipase L2 (2-acylglycerophosphotidate, n-C16:0) | H2O + 2-hexadecanoyl-sn-glycerol 3-phosphate → H+ + Glycerol-3-phosphate + Palmitate | cytosol | 3.1.1.5 | - | -
rxn08821: Lysophospholipase L2 (2-acylglycerophosphotidate, n-C16:1) | H2O + 2-hexadec-9-enoyl-sn-glycerol 3-phosphate → H+ + Glycerol-3-phosphate + hexadecenoate | cytosol | 3.1.1.5 | - | -
rxn08822: Lysophospholipase L2 (2-acylglycerophosphotidate, n-C18:0) | H2O + 2-octadecanoyl-sn-glycerol 3-phosphate → H+ + Glycerol-3-phosphate + ocdca | cytosol | 3.1.1.5 | - | -
rxn08823: Lysophospholipase L2 (2-acylglycerophosphotidate, n-C18:1) | H2O + 2-octadec-11-enoyl-sn-glycerol 3-phosphate → H+ + Glycerol-3-phosphate + octadecenoate | cytosol | 3.1.1.5 | - | -
rxn08838: Lysophospholipase L2 (2-acylglycerophosphoethanolamine, n-C12:0) | H2O + 2-Acyl-sn-glycero-3-phosphoethanolamine dodecanoyl → H+ + Glycerophosphoethanolamine + ddca | cytosol | 3.1.1.5 | - | -
rxn08839: Lysophospholipase L2 (2-acylglycerophosphoethanolamine, n-C14:0) | H2O + 2-Acyl-sn-glycero-3-phosphoethanolamine tetradecanoyl → H+ + Glycerophosphoethanolamine + Myristic acid | cytosol | 3.1.1.5 | - | -
rxn08840: Lysophospholipase L2 (2-acylglycerophosphoethanolamine, n-C14:1) | H2O + 2-Acyl-sn-glycero-3-phosphoethanolamine tetradec-7-enoyl → H+ + Glycerophosphoethanolamine + tetradecenoate | cytosol | 3.1.1.5 | - | -
rxn08841: Lysophospholipase L2 (2-acylglycerophosphoethanolamine, n-C16:0) | H2O + 2-Acyl-sn-glycero-3-phosphoethanolamine (n-C16:0) → H+ + Palmitate + Glycerophosphoethanolamine | cytosol | 3.1.1.5 | - | -
rxn08842: Lysophospholipase L2 (2-acylglycerophosphoethanolamine, n-C16:1) | H2O + 2-Acyl-sn-glycero-3-phosphoethanolamine hexadec-9-enoyl → H+ + Glycerophosphoethanolamine + hexadecenoate | cytosol | 3.1.1.5 | - | -
rxn08843: Lysophospholipase L2 (2-acylglycerophosphoethanolamine, n-C18:0) | H2O + 2-Acyl-sn-glycero-3-phosphoethanolamine (n-C18:0) → H+ + Glycerophosphoethanolamine + ocdca | cytosol | 3.1.1.5 | - | -
rxn08844: Lysophospholipase L2 (2-acylglycerophosphoethanolamine, n-C18:1) | H2O + 2-Acyl-sn-glycero-3-phosphoethanolamine octadec-11-enoyl → H+ + Glycerophosphoethanolamine + octadecenoate | cytosol | 3.1.1.5 | - | -
rxn08845: Lysophospholipase L2 (2-acylglycerophosphoglycerol, n-C12:0) | H2O + 2-Acyl-sn-glycero-3-phosphoglycerol dodecanoyl → H+ + ddca + Glycerophosphoglycerol | cytosol | 3.1.1.5 | - | -
rxn08846: Lysophospholipase L2 (2-acylglycerophosphoglycerol, n-C14:0) | H2O + 2-Acyl-sn-glycero-3-phosphoglycerol tetradecanoyl → H+ + Glycerophosphoglycerol + Myristic acid | cytosol | 3.1.1.5 | - | -
rxn08847: Lysophospholipase L2 (2-acylglycerophosphoglycerol, n-C14:1) | H2O + 2-Acyl-sn-glycero-3-phosphoglycerol tetradec-7-enoyl → H+ + Glycerophosphoglycerol + tetradecenoate | cytosol | 3.1.1.5 | - | -
rxn08848: Lysophospholipase L2 (2-acylglycerophosphoglycerol, n-C16:0) | H2O + 2-Acyl-sn-glycero-3-phosphoglycerol hexadecanoyl → H+ + Palmitate + Glycerophosphoglycerol | cytosol | 3.1.1.5 | - | -
rxn08849: Lysophospholipase L2 (2-acylglycerophosphoglycerol, n-C16:1) | H2O + 2-Acyl-sn-glycero-3-phosphoglycerol hexadec-9-enoyl → H+ + Glycerophosphoglycerol + hexadecenoate | cytosol | 3.1.1.5 | - | -
rxn08850: Lysophospholipase L2 (2-acylglycerophosphoglycerol, n-C18:0) | H2O + 2-Acyl-sn-glycero-3-phosphoglycerol octadecanoyl → H+ + ocdca + Glycerophosphoglycerol | cytosol | 3.1.1.5 | - | -
rxn08851: Lysophospholipase L2 (2-acylglycerophosphoglycerol, n-C18:1) | H2O + 2-Acyl-sn-glycero-3-phosphoglycerol octadec-11-enoyl → H+ + Glycerophosphoglycerol + octadecenoate | cytosol | 3.1.1.5 | - | -
rxn08857: Lysyl-tRNA synthetase | ATP + L-Lysine + H+ + tRNA(Lys) → PPi + AMP + L-Lysine-tRNA (Lys) | cytosol | 6.1.1.6 | - | -
rxn08926: murein L,D-carboxypeptidase (murein5px4p) (periplasm) | H2O + two disacharide linked murein units, pentapeptide crosslinked tetrapeptide (A2pm->D-ala) (middle of chain) ⇌ Ala-Ala + two disacharide linked murein units, tripeptide crosslinked tetrapeptide (A2pm->D-ala) (middle of chain) | cytosol | 3.4.17.13 | - | -
rxn08928: murein L,D-carboxypeptidase (murein5p5p) (periplasm) | H2O + two linked disacharide pentapeptide murein units (uncrosslinked, middle of chain) ⇌ Ala-Ala + two linked disacharide pentapeptide and tripeptide murein units (uncrosslinked, middle of chain) | cytosol | 3.4.17.13 | - | -
rxn09010: 5'-nucleotidase (dIMP) | H2O + dIMP → Phosphate + H+ + Deoxyinosine | cytosol | 3.1.3.5 | - | -
rxn09340: UDP-N-acetyl-D-galactosamine pyrophosphohydrolase (periplasm) | H2O + UDP-N-acetyl-D-galactosamine → UMP + N-Acetyl-D-galactosamine 1-phosphate | cytosol | 3.6.1.45 | - | -
rxn08035: N-acetyl-D-galactosamine 1-phosphatase (periplasm) | H2O + N-Acetyl-D-galactosamine 1-phosphate → Phosphate + H+ + N-Acetyl-D-chondrosamine | cytosol | 3.1.3.10 | - | -
rxn09341: UDP-N-acetyl-D-glucosamine pyrophosphohydrolase (periplasm) | H2O + UDP-N-acetylglucosamine → UMP + N-Acetyl-D-glucosamine1-phosphate | cytosol | 3.6.1.45 | - | -
rxn08038: N-acetyl-D-glucosamine 1-phosphatase (periplasm) | H2O + N-Acetyl-D-glucosamine1-phosphate → Phosphate + H+ + N-Acetyl-D-glucosamine | cytosol | 3.1.3.10 | - | -
rxn09348: UDPgalactose pyrophosphohydrolase | H2O + UDP-galactose → UMP + D-Galactose 1-phosphate | cytosol | 3.6.1.45 | - | -
rxn09355: UDP-D-glucuronate pyrophosphohydrolase (periplasm) | H2O + UDPglucuronate → UMP + D-Glucuronate 1-phosphate | cytosol | 3.6.1.45 | - | -
rxn09399: 1,4-alpha-glucan branching enzyme | Amylose ⇌ Glycogen | cytosol | 2.4.1.18 | - | -
rxn05740: cpd00155 phosphorylase | Phosphate + H+ + Glycogen ⇌ Glucose-1-phosphate + glycogen(n-1) | cytosol | 2.4.1.1 | - | -
rxn10363: glycogen phosphorylase | Phosphate + H+ + branching glycogen ⇌ Glucose-1-phosphate + glycogen(n-1)branch | cytosol | 2.4.1.1 | - | -
rxn08615: glycogen synthase (ADPGlc) | ADPglucose + glycogen(n-1) ⇌ ADP + Glycogen | cytosol | 2.4.1.21 | - | -
rxn08605: 1,4-alpha-glucan branching enzyme (glycogen -> bglycogen) | Glycogen ⇌ branching glycogen | cytosol | 2.4.1.18 | - | -
rxn09398: glycogen synthase (UDPGlc) | UDP-glucose + glycogen(n-1) ⇌ UDP + Glycogen | cytosol | 2.4.1.11 | - | -
rxn09412: glutamate-5-semialdehyde dehydrogenase | NADH + L-Glutamyl 5-phosphate ⇌ NAD + Phosphate + L-Glutamate5-semialdehyde | cytosol | 1.2.1.41 | - | -
rxn09445: fatty-acid--CoA ligase (n-C26:0), peroxisomal | ATP + CoA + H+ + hexacosanoate → PPi + AMP + Hexacosanoyl-CoA | cytosol | 6.2.1.3 | - | -
rxn09446: fatty-acid--CoA ligase (n-C24:0), peroxisomal | ATP + CoA + H+ + tetracosanoate → PPi + AMP + Lignoceroyl-CoA | cytosol | 6.2.1.3 | - | -
rxn09447: fatty-acid--CoA ligase (octadecynoate) | ATP + CoA + H+ + octadecynoate → PPi + AMP + Octadecynoyl-CoA | cytosol | 6.2.1.3 | - | -
rxn09473: 3-hydroxyacyl-CoA dehydratase (3-hydroxyhexacosyl-CoA), peroxisomal | H2O + trans-Hexacos-2-enoyl-CoA ⇌ (S)-3-Hydroxyhexacosyl-CoA | cytosol | 4.2.1.17 | - | -
rxn09615: mevalonate kinase (gtp) | GTP + Mevalonic acid → GDP + 5-phosphomevalonate | cytosol | 2.7.1.36 | - | -
rxn09633: 4-amino-5-hydroxymethyl-2-methylpyrimidine synthetase | AIR → Phosphate + Glycolaldehyde + Toxopyrimidine | cytosol | - | - | -
rxn09889: dihydroxy-acid dehydratase (2,3-dihydroxy-3-methylpentanoate) | 2,3-Dihydroxy-3-methylvalerate → H2O + (R)-2-Oxo-3-methylpentanoate | cytosol | 4.2.1.9 | - | -
rxn09952: alpha-amylase | Starch ⇌ Dextrin | cytosol | 3.2.1.1 | - | -
rxn09988: alpha-N-arabinofuranosidase | 2 H2O + Arabinan ⇌ 3 L-Arabinose | cytosol | 3.2.1.55 | - | -
rxn09992: Salicin 6-phosphate glucohydrolase | H2O + Salicin-6P → D-glucose-6-phosphate + Saligenin | cytosol | 3.2.1.86 | - | -
rxn09995: xylan 1,4-beta-xylosidase | H2O + 1,4-beta-D-Xylan ⇌ Xylose | cytosol | 3.2.1.37 | - | -
rxn10019: fatty-acid--CoA ligase (Iso-C16:1) | ATP + CoA + Fatty acid (Iso-C16:1) → PPi + AMP + Iso-C16:1 CoA | cytosol | 6.2.1.3 | - | -
rxn10020: fatty-acid--CoA ligase (anteiso-C17:1) | ATP + CoA + Fatty acid (Anteiso-C17:1) → PPi + AMP + Anteiso-C17:1 CoA | cytosol | 6.2.1.3 | - | -
rxn10021: fatty-acid--CoA ligase (Iso-C17:1) | ATP + CoA + Fatty acid (Iso-C17:1) → PPi + AMP + Iso-C17:1 CoA | cytosol | 6.2.1.3 | - | -
rxn10054: dCMP deaminase (CMP) | H2O + CMP + H+ → NH3 + UMP | cytosol | 3.5.4.12 | - | -
rxn10056: NAD kinase (GTP) | NAD + GTP → NADP + GDP | cytosol | 2.7.1.23 | - | -
rxn10058: NAD kinase (dGTP) | NAD + dGTP → NADP + dGDP | cytosol | 2.7.1.23 | - | -
rxn10060: NAD kinase (dTTP) | NAD + TTP → NADP + dTDP | cytosol | 2.7.1.23 | - | -
rxn10091: cob(I)alamin adenosyltransferase | H2O + ATP + Cbl ⇌ Phosphate + PPi + Calomide | cytosol | 2.5.1.17 | - | -
rxn10192: CDP-glycerol:poly(glycerophosphate) glycerophosphotransferase | 45 CDPglycerol + N-Acetyl-beta-D-mannosaminyl-1,4-N-acetyl-D- glucosaminyldiphosphoundecaprenol → 45 CMP + Prenol-45n teichoic acid | cytosol | 2.7.8.12 | - | -
rxn10193: Poly(glycerol-phosphate) alpha-glucosyltransferase | 45 UDP-glucose + Prenol-45n teichoic acid → 45 UDP + Prenol-45n teichoic acid-glucose substituted | cytosol | 2.4.1.52 | - | -
rxn10232: isoheptadecanoyl-phosphatidylserine decarboxylase | CO2 + Diisoheptadecanoylphosphatidylethanolamine → 2 H+ + Diisoheptadecanoylphosphatidylserine | cytosol | 4.1.1.65 | - | -
rxn10233: anteisoheptadecanoyl-phosphatidylserine decarboxylase | CO2 + Dianteisoheptadecanoylphosphatidylethanolamine → 2 H+ + Dianteisoheptadecanoylphosphatidylserine | cytosol | 4.1.1.65 | - | -
rxn10234: isotetradecanoyl-phosphatidylserine decarboxylase | CO2 + Diisotetradecanoylphosphatidylethanolamine → 2 H+ + Diisotetradecanoylphosphatidylserine | cytosol | 4.1.1.65 | - | -
rxn10235: isopentadecanoyl-phosphatidylserine decarboxylase | CO2 + Diisopentadecanoylphosphatidylethanolamine → 2 H+ + Diisopentadecanoylphosphatidylserine | cytosol | 4.1.1.65 | - | -
rxn10236: anteisopentadecanoyl-phosphatidylserine decarboxylase | CO2 + Dianteisopentadecanoylphosphatidylethanolamine → 2 H+ + Dianteisopentadecanoylphosphatidylserine | cytosol | 4.1.1.65 | - | -
rxn10237: isohexadecanoyl-phosphatidylserine decarboxylase | CO2 + Diisohexadecanoylphosphatidylethanolamine → 2 H+ + Diisohexadecanoylphosphatidylserine | cytosol | 4.1.1.65 | - | -
rxn10253: isoheptadecanoyl-Diacylglycerol kinase | ATP + 1,2-Diisoheptadecanoyl-sn-glycerol → ADP + 1,2-diisoheptadecanoyl-sn-glycerol 3-phosphate | cytosol | 2.7.1.107 | - | -
rxn10254: anteisoheptadecanoyl-Diacylglycerol kinase | ATP + 1,2-Dianteisoheptadecanoyl-sn-glycerol → ADP + 1,2-dianteisoheptadecanoyl-sn-glycerol 3-phosphate | cytosol | 2.7.1.107 | - | -
rxn10255: isotetradecanoyl-Diacylglycerol kinase | ATP + 1,2-Diisotetradecanoyl-sn-glycerol → ADP + 1,2-diisotetradecanoyl-sn-glycerol 3-phosphate | cytosol | 2.7.1.107 | - | -
rxn10256: isopentadecanoyl-Diacylglycerol kinase | ATP + 1,2-Diisopentadecanoyl-sn-glycerol → ADP + 1,2-diisopentadecanoyl-sn-glycerol 3-phosphate | cytosol | 2.7.1.107 | - | -
rxn10257: anteisopentadecanoyl-Diacylglycerol kinase | ATP + 1,2-Dianteisopentadecanoyl-sn-glycerol → ADP + 1,2-dianteisopentadecanoyl-sn-glycerol 3-phosphate | cytosol | 2.7.1.107 | - | -
rxn10258: isohexadecanoyl-Diacylglycerol kinase | ATP + 1,2-Diisohexadecanoyl-sn-glycerol → ADP + 1,2-diisohexadecanoyl-sn-glycerol 3-phosphate | cytosol | 2.7.1.107 | - | -
rxn10289: palmitoyl-lipoteichoic acid synthesis (n=24), linked, unsubstituted | 24 CDPglycerol + Diglucosyl-1,2 dipalmitoylglycerol → 24 CMP + Palmitoyllipoteichoic acid (n=24), linked, unsubstituted | cytosol | 2.7.8.12 | - | -
rxn10298: palmitoyl-lipoteichoic acid synthesis (n=24), linked, glucose substituted | 24 UDP-glucose + Palmitoyllipoteichoic acid (n=24), linked, unsubstituted → 24 UDP + Palmitoyllipoteichoic acid (n=24), linked, glucose substituted | cytosol | 2.4.1.52 | - | -
rxn10290: myristoyl-lipoteichoic acid synthesis (n=24), linked, unsubstituted | 24 CDPglycerol + Diglucosyl-1,2 dimyristoylglycerol → 24 CMP + Myristoyllipoteichoic acid (n=24), linked, unsubstituted | cytosol | 2.7.8.12 | - | -
rxn10299: myristoyl-lipoteichoic acid synthesis (n=24), linked, glucose substituted | 24 UDP-glucose + Myristoyllipoteichoic acid (n=24), linked, unsubstituted → 24 UDP + Myristoyllipoteichoic acid (n=24), linked, glucose substituted | cytosol | 2.4.1.52 | - | -
rxn10291: stearoyl-lipoteichoic acid synthesis (n=24), linked, unsubstituted | 24 CDPglycerol + Diglucosyl-1,2 distearoylglycerol → 24 CMP + Stearoyllipoteichoic acid (n=24), linked, unsubstituted | cytosol | 2.7.8.12 | - | -
rxn10300: stearoyl-lipoteichoic acid synthesis (n=24), linked, glucose substituted | 24 UDP-glucose + Stearoyllipoteichoic acid (n=24), linked, unsubstituted → 24 UDP + Stearoyllipoteichoic acid (n=24), linked, glucose substituted | cytosol | 2.4.1.52 | - | -
rxn10292: isoheptadecanoyl-lipoteichoic acid synthesis (n=24), linked, unsubstituted | 24 CDPglycerol + Diglucosyl-1,2 diisoheptadecanoylglycerol → 24 CMP + Isoheptadecanoyllipoteichoic acid (n=24), linked, unsubstituted | cytosol | 2.7.8.12 | - | -
rxn10301: isoheptadecanoyl-lipoteichoic acid synthesis (n=24), linked, glucose substituted | 24 UDP-glucose + Isoheptadecanoyllipoteichoic acid (n=24), linked, unsubstituted → 24 UDP + Isoheptadecanoyllipoteichoic acid (n=24), linked, glucose substituted | cytosol | 2.4.1.52 | - | -
rxn10293: anteisoheptadecanoyl-lipoteichoic acid synthesis (n=24), linked, unsubstituted | 24 CDPglycerol + Diglucosyl-1,2 dianteisoheptadecanoylglycerol → 24 CMP + Anteisoheptadecanoyllipoteichoic acid (n=24), linked, unsubstituted | cytosol | 2.7.8.12 | - | -
rxn10302: anteisoheptadecanoyl-lipoteichoic acid synthesis (n=24), linked, glucose substituted | 24 UDP-glucose + Anteisoheptadecanoyllipoteichoic acid (n=24), linked, unsubstituted → 24 UDP + Anteisoheptadecanoyllipoteichoic acid (n=24), linked, glucose substituted | cytosol | 2.4.1.52 | - | -
rxn10294: isotetradecanoyl-lipoteichoic acid synthesis (n=24), linked, unsubstituted | 24 CDPglycerol + Diglucosyl-1,2 diisotetradecanoylglycerol → 24 CMP + Isotetradecanoyllipoteichoic acid (n=24), linked, unsubstituted | cytosol | 2.7.8.12 | - | -
rxn10303: isotetradecanoyl-lipoteichoic acid synthesis (n=24), linked, glucose substituted | 24 UDP-glucose + Isotetradecanoyllipoteichoic acid (n=24), linked, unsubstituted → 24 UDP + Isotetradecanoyllipoteichoic acid (n=24), linked, glucose substituted | cytosol | 2.4.1.52 | - | -
rxn10295: isopentadecanoyl-lipoteichoic acid synthesis (n=24), linked, unsubstituted | 24 CDPglycerol + Diglucosyl-1,2 diisopentadecanoylglycerol → 24 CMP + Isopentadecanoyllipoteichoic acid (n=24), linked, unsubstituted | cytosol | 2.7.8.12 | - | -
rxn10304: isopentadecanoyl-lipoteichoic acid synthesis (n=24), linked, glucose substituted | 24 UDP-glucose + Isopentadecanoyllipoteichoic acid (n=24), linked, unsubstituted → 24 UDP + Isopentadecanoyllipoteichoic acid (n=24), linked, glucose substituted | cytosol | 2.4.1.52 | - | -
rxn10296: anteisopentadecanoyl-lipoteichoic acid synthesis (n=24), linked, unsubstituted | 24 CDPglycerol + Diglucosyl-1,2 dianteisopentadecanoylglycerol → 24 CMP + Anteisopentadecanoyllipoteichoic acid (n=24), linked, unsubstituted | cytosol | 2.7.8.12 | - | -
rxn10305: anteisopentadecanoyl-lipoteichoic acid synthesis (n=24), linked, glucose substituted | 24 UDP-glucose + Anteisopentadecanoyllipoteichoic acid (n=24), linked, unsubstituted → 24 UDP + Anteisopentadecanoyllipoteichoic acid (n=24), linked, glucose substituted | cytosol | 2.4.1.52 | - | -
rxn10297: isohexadecanoyl-lipoteichoic acid synthesis (n=24), linked, unsubstituted | 24 CDPglycerol + Diglucosyl-1,2 diisohexadecanoylglycerol → 24 CMP + Isohexadecanoyllipoteichoic acid (n=24), linked, unsubstituted | cytosol | 2.7.8.12 | - | -
rxn10306: isohexadecanoyl-lipoteichoic acid synthesis (n=24), linked, glucose substituted | 24 UDP-glucose + Isohexadecanoyllipoteichoic acid (n=24), linked, unsubstituted → 24 UDP + Isohexadecanoyllipoteichoic acid (n=24), linked, glucose substituted | cytosol | 2.4.1.52 | - | -
rxn10404: fatty-acid--CoA ligase (Iso-C14:0) | ATP + CoA + H+ + fa1 → PPi + AMP + Iso-C14:0 CoA | cytosol | 6.2.1.3 | - | -
rxn10405: fatty-acid--CoA ligase (anteiso-C15:0) | ATP + CoA + H+ + fa4 → PPi + AMP + Anteiso-C15:0 CoA | cytosol | 6.2.1.3 | - | -
rxn10406: fatty-acid--CoA ligase (Iso-C15:0) | ATP + CoA + H+ + fa3 → PPi + AMP + Iso-C15:0 CoA | cytosol | 6.2.1.3 | - | -
rxn10407: fatty-acid--CoA ligase (Iso-C16:0) | ATP + CoA + H+ + fa6 → PPi + AMP + Iso-C16:0 CoA | cytosol | 6.2.1.3 | - | -
rxn10408: fatty-acid--CoA ligase (anteiso-C17:0) | ATP + CoA + H+ + fa12 → PPi + AMP + Anteiso-C17:0 CoA | cytosol | 6.2.1.3 | - | -
rxn10409: fatty-acid--CoA ligase (Iso-C17:0) | ATP + CoA + H+ + fa11 → PPi + AMP + Iso-C17:0 CoA | cytosol | 6.2.1.3 | - | -
rxn11547: S-Adenosyl-L-methionine:tRNA (uracil-5-)-methyltransferase | S-Adenosyl-L-methionine + tRNA uridine → S-Adenosyl-homocysteine + H+ + tRNA containing thymine | cytosol | 2.1.1.35 | - | -
rxn11548: S-Adenosyl-L-methionine:tRNA (guanine-N1-)-methyltransferase | S-Adenosyl-L-methionine + tRNA guanine → S-Adenosyl-homocysteine + H+ + tRNA containing N1-methylguanine | cytosol | 2.1.1.31 | - | -
rxn11550: S-Adenosyl-L-methionine:tRNA (guanine-N7-)-methyltransferase | S-Adenosyl-L-methionine + tRNA guanine → S-Adenosyl-homocysteine + tRNA containing N7-methylguanine | cytosol | 2.1.1.33 | - | -
rxn11564: S-Adenosyl-L-methionine:tRNA (guanosine-2'-O-)-methyltransferase | S-Adenosyl-L-methionine + tRNA guanine → S-Adenosyl-homocysteine + H+ + tRNA containing 2'-O-methylguanosine | cytosol | 2.1.1.34 | - | -
rxn11599 | H2O + Penicillin G → H+ + Benzylpenicilloic acid | cytosol | 3.5.2.6 | - | -
rxn11663: 4-(phosphonooxy)threonine:NAD oxidoreductase | NAD + 4-(Phosphonooxy)-threonine ⇌ NADH + CO2 + 3-Amino-2-oxopropyl phosphate | cytosol | 1.1.1.262 | - | -
rxn11951: S-Adenosyl-L-methionine:tRNA (uracil-5-)-methyltransferase | S-Adenosyl-L-methionine + tRNA UpsiC → S-Adenosyl-homocysteine + H+ + tRNA TpsiC | cytosol | 2.1.1.35 | - | -
rxn12218: ferrochelatase | Fe2+ + Protoporphyrin ⇌ Heme + 2 H+ | cytosol | - | - | -
rxn12778: adenine phosphoribosyltransferase | PPi + AICAR ⇌ PRPP + C04051 | cytosol | 2.4.2.7 | - | -
rxn13420: 3-Hydroxybutyryl-CoA-hydratase | H2O + Crotonyl-CoA ⇌ 3-Hydroxybutyryl-CoA | cytosol | - | - | -
rxn13421: 3-Hydroxybutyryl-CoA-reductase | NAD + 3-Hydroxybutyryl-CoA ⇌ NADH + H+ + Acetoacetyl-CoA | cytosol | - | - | -
rxn13705: ferredoxin-NADP reductase | NADP + H+ + ferrodoxin (reduced form 4:2) ⇌ NADPH + ferrodoxin (oxidized form 4:2) | cytosol | 1.18.1.2 | - | -
rxn13741: proline oxidase | L-Proline + Ubiquinone-8 → H+ + 1-Pyrroline-5-carboxylate + Ubiquinol-8 | cytosol | 1.5.1.2 | - | -
rxn13906: Spermidine dehydrogenase | 4-Aminobutanal + 1,3-Propanediamine + FADH2 → H2O + FAD + Spermidine | cytosol | - | - | -
rxn13936: Peptidoglycan subunit synthesis | 2 Undecaprenyl-diphospho-N-acetylmuramoyl--N-acetylglucosamine-L-ala-D-glu-meso-2-6-diaminopimeloyl-D-ala-D-ala → 2 H+ + 2 Bactoprenyl diphosphate + two linked disacharide pentapeptide murein units (uncrosslinked, middle of chain) | cytosol | - | - | -
rxn14093: ATP:N-acetyl-D-hexosamine 1-phosphotransferase | ATP + N-Acetyl-D-hexosamine ⇌ ADP + N-Acetyl-alpha-D-hexosamine 1-phosphate | cytosol | 2.7.1.162 | - | -
rxn14132: [enzyme]-S-sulfanylcysteine:tRNA-uridine sulfurtransferase(ATP-hydrolysing) | ATP + tRNA uridine + C15812 ⇌ PPi + AMP + C15811 + tRNA containing s2U | cytosol | 2.8.1.4 | - | -
rxn06181: ATP:[protein]-L-tyrosine O-phosphotransferase (receptor-type) | ATP + Protein tyrosine → ADP + Protein tyrosine phosphate | cytosol | 2.7.10.1, 2.7.10.2, 2.7.12.1, 2.7.12.2 | - | -
rxn06182: Protein-tyrosine-phosphate phosphohydrolase | H2O + Protein tyrosine phosphate → Phosphate + H+ + Protein tyrosine | cytosol | 3.1.3.48 | - | -